Primary bile acid biosynthesis in Bifidobacterium gallinarum == saeculare  (metagenomic species pangenome msp_0878)
Subsystem of Gut microbiome atlas model msp_0878, a genome-scale metabolic model of Bifidobacterium gallinarum == saeculare  (metagenomic species pangenome msp_0878). It holds 4 reactions.
The model file names no subsystems; reactions are grouped by the subsystem or pathway that their identifiers have in BiGG, VMH, KEGG or MetaCyc, so a group may be only a fragment of its pathway.

1. Taurocholate amidohydrolase, EC 3.5.1.24
   H2O + Taurocholate ⇌ Taurine + Cholate  (cytosol)

2. chenodeoxycholoyltaurine amidohydrolase, EC 3.5.1.24, 3.5.1.74
   H2O + Taurochenodeoxycholate ⇌ Taurine + Chenodiol  (cytosol)

3. Glycochenodeoxycholate amidohydrolase, EC 3.5.1.24
   H2O + Glycochenodeoxycholate ⇌ Glycine + Chenodiol  (cytosol)

4. Glycocholate amidohydrolase, EC 3.5.1.24
   H2O + Glycocholate ⇌ Glycine + Cholate  (cytosol)